Fatty acid biosynthesis - Klebsiella variicola 342
KEGG pathway kpe00061
Organism: Klebsiella variicola 342 (Prokaryotes > Bacteria > Enterobacteria > Klebsiella)
Genes are placed on KEGG's reference pathway by orthology. The organism may not use every step.
Class: Metabolism > Lipid metabolism

[Fatty acid biosynthesis, elongation (module M00083, complete in this genome)]
Step 1: Acetyl-[acyl-carrier protein] + Malonyl-[acyl-carrier protein] => Acetoacetyl-[acp]. Acetyl-[acyl-carrier protein] + Malonyl-[acyl-carrier protein] <=> Acetoacetyl-[acp] + CO2 + Acyl-carrier protein (R04355, EC 2.3.1.179, 2.3.1.41). Catalysed by 3-oxoacyl-[acyl-carrier-protein] synthase I: fabB (KPK_1426); 3-oxoacyl-[acyl-carrier-protein] synthase II: KPK_2593, fabF (KPK_3463).
Step 2: Acetoacetyl-[acp] <=> (3R)-3-Hydroxybutanoyl-[acyl-carrier protein]. (3R)-3-Hydroxybutanoyl-[acyl-carrier protein] + NADP+ <=> Acetoacetyl-[acp] + NADPH + H+ (R04533, EC 1.1.1.100). Catalysed by 3-oxoacyl-[acyl-carrier protein] reductase: fabG (KPK_3465), KPK_2230, KPK_2307, KPK_3284, KPK_4468, KPK_3956.
Step 3: (3R)-3-Hydroxybutanoyl-[acyl-carrier protein] <=> But-2-enoyl-[acyl-carrier protein]. (3R)-3-Hydroxybutanoyl-[acyl-carrier protein] <=> But-2-enoyl-[acyl-carrier protein] + H2O (R04428, EC 4.2.1.59). Catalysed by 3-hydroxyacyl-[acyl-carrier protein] dehydratase / trans-2-decenoyl-[acyl-carrier protein] isomerase: fabA (KPK_3586); 3-hydroxyacyl-[acyl-carrier-protein] dehydratase: fabZ (KPK_4540).
Step 4: But-2-enoyl-[acyl-carrier protein] <=> Butyryl-[acp]. Butyryl-[acp] + NAD+ <=> But-2-enoyl-[acyl-carrier protein] + NADH + H+ (R04429, EC 1.3.1.9). Catalysed by enoyl-[acyl-carrier protein] reductase I: fabI (KPK_3148). Alternatively: Butyryl-[acp] + NADP+ <=> But-2-enoyl-[acyl-carrier protein] + NADPH + H+ (R04430, EC 1.3.1.10). Catalysed by enoyl-[acyl-carrier protein] reductase I: fabI.
Step 5: Butyryl-[acp] + Malonyl-[acyl-carrier protein] => 3-Oxohexanoyl-[acp]. Butyryl-[acp] + Malonyl-[acyl-carrier protein] <=> 3-Oxohexanoyl-[acp] + CO2 + Acyl-carrier protein (R04952, EC 2.3.1.179, 2.3.1.41). Catalysed by 3-oxoacyl-[acyl-carrier-protein] synthase I: fabB; 3-oxoacyl-[acyl-carrier-protein] synthase II: KPK_2593, fabF.
Step 6: 3-Oxohexanoyl-[acp] <=> (3R)-3-Hydroxyhexanoyl-[acyl-carrier protein]. (3R)-3-Hydroxyhexanoyl-[acyl-carrier protein] + NADP+ <=> 3-Oxohexanoyl-[acp] + NADPH + H+ (R04953, EC 1.1.1.100). Catalysed by 3-oxoacyl-[acyl-carrier protein] reductase: fabG, KPK_2230, KPK_2307, KPK_3284, KPK_4468, KPK_3956.
Step 7: (3R)-3-Hydroxyhexanoyl-[acyl-carrier protein] <=> trans-Hex-2-enoyl-[acp]. (3R)-3-Hydroxyhexanoyl-[acyl-carrier protein] <=> trans-Hex-2-enoyl-[acp] + H2O (R04954, EC 4.2.1.59). Catalysed by 3-hydroxyacyl-[acyl-carrier protein] dehydratase / trans-2-decenoyl-[acyl-carrier protein] isomerase: fabA; 3-hydroxyacyl-[acyl-carrier-protein] dehydratase: fabZ.
Step 8: trans-Hex-2-enoyl-[acp] <=> Hexanoyl-[acp]. Hexanoyl-[acp] + NAD+ <=> trans-Hex-2-enoyl-[acp] + NADH + H+ (R04955, EC 1.3.1.9). Catalysed by enoyl-[acyl-carrier protein] reductase I: fabI. Alternatively: Hexanoyl-[acp] + NADP+ <=> trans-Hex-2-enoyl-[acp] + NADPH + H+ (R04956, EC 1.3.1.10). Catalysed by enoyl-[acyl-carrier protein] reductase I: fabI.
Step 9: Hexanoyl-[acp] + Malonyl-[acyl-carrier protein] => 3-Oxooctanoyl-[acp]. Hexanoyl-[acp] + Malonyl-[acyl-carrier protein] <=> 3-Oxooctanoyl-[acp] + CO2 + Acyl-carrier protein (R04957, EC 2.3.1.179, 2.3.1.41). Catalysed by 3-oxoacyl-[acyl-carrier-protein] synthase I: fabB; 3-oxoacyl-[acyl-carrier-protein] synthase II: KPK_2593, fabF.
Step 10: 3-Oxooctanoyl-[acp] <=> (3R)-3-Hydroxyoctanoyl-[acyl-carrier protein]. (3R)-3-Hydroxyoctanoyl-[acyl-carrier protein] + NADP+ <=> 3-Oxooctanoyl-[acp] + NADPH + H+ (R04536, EC 1.1.1.100). Catalysed by 3-oxoacyl-[acyl-carrier protein] reductase: fabG, KPK_2230, KPK_2307, KPK_3284, KPK_4468, KPK_3956.
Step 11: (3R)-3-Hydroxyoctanoyl-[acyl-carrier protein] <=> trans-Oct-2-enoyl-[acp]. (3R)-3-Hydroxyoctanoyl-[acyl-carrier protein] <=> trans-Oct-2-enoyl-[acp] + H2O (R04537, EC 4.2.1.59). Catalysed by 3-hydroxyacyl-[acyl-carrier protein] dehydratase / trans-2-decenoyl-[acyl-carrier protein] isomerase: fabA; 3-hydroxyacyl-[acyl-carrier-protein] dehydratase: fabZ.
Step 12: trans-Oct-2-enoyl-[acp] <=> Octanoyl-[acp]. Octanoyl-[acp] + NAD+ <=> trans-Oct-2-enoyl-[acp] + NADH + H+ (R04958, EC 1.3.1.9). Catalysed by enoyl-[acyl-carrier protein] reductase I: fabI. Alternatively: Octanoyl-[acp] + NADP+ <=> trans-Oct-2-enoyl-[acp] + NADPH + H+ (R04959, EC 1.3.1.10). Catalysed by enoyl-[acyl-carrier protein] reductase I: fabI.
Step 13: Octanoyl-[acp] + Malonyl-[acyl-carrier protein] => 3-Oxodecanoyl-[acp]. Octanoyl-[acp] + Malonyl-[acyl-carrier protein] <=> 3-Oxodecanoyl-[acp] + CO2 + Acyl-carrier protein (R04960, EC 2.3.1.179, 2.3.1.41). Catalysed by 3-oxoacyl-[acyl-carrier-protein] synthase I: fabB; 3-oxoacyl-[acyl-carrier-protein] synthase II: KPK_2593, fabF.
Step 14: 3-Oxodecanoyl-[acp] <=> (3R)-3-Hydroxydecanoyl-[acyl-carrier protein]. (3R)-3-Hydroxydecanoyl-[acyl-carrier protein] + NADP+ <=> 3-Oxodecanoyl-[acp] + NADPH (R04534, EC 1.1.1.100). Catalysed by 3-oxoacyl-[acyl-carrier protein] reductase: fabG, KPK_2230, KPK_2307, KPK_3284, KPK_4468, KPK_3956.
Step 15: (3R)-3-Hydroxydecanoyl-[acyl-carrier protein] <=> trans-Dec-2-enoyl-[acp]. (3R)-3-Hydroxydecanoyl-[acyl-carrier protein] <=> trans-Dec-2-enoyl-[acp] + H2O (R04535, EC 4.2.1.59). Catalysed by 3-hydroxyacyl-[acyl-carrier protein] dehydratase / trans-2-decenoyl-[acyl-carrier protein] isomerase: fabA; 3-hydroxyacyl-[acyl-carrier-protein] dehydratase: fabZ.
Step 16: trans-Dec-2-enoyl-[acp] <=> Decanoyl-[acp]. Decanoyl-[acp] + NAD+ <=> trans-Dec-2-enoyl-[acp] + NADH + H+ (R04961, EC 1.3.1.9). Catalysed by enoyl-[acyl-carrier protein] reductase I: fabI. Alternatively: Decanoyl-[acp] + NADP+ <=> trans-Dec-2-enoyl-[acp] + NADPH + H+ (R04962, EC 1.3.1.10). Catalysed by enoyl-[acyl-carrier protein] reductase I: fabI.
Step 17: Decanoyl-[acp] + Malonyl-[acyl-carrier protein] => 3-Oxododecanoyl-[acp]. Decanoyl-[acp] + Malonyl-[acyl-carrier protein] <=> 3-Oxododecanoyl-[acp] + CO2 + Acyl-carrier protein (R04963, EC 2.3.1.179, 2.3.1.41). Catalysed by 3-oxoacyl-[acyl-carrier-protein] synthase I: fabB; 3-oxoacyl-[acyl-carrier-protein] synthase II: KPK_2593, fabF.
Step 18: 3-Oxododecanoyl-[acp] <=> (3R)-3-Hydroxydodecanoyl-[acyl-carrier protein]. (3R)-3-Hydroxydodecanoyl-[acyl-carrier protein] + NADP+ <=> 3-Oxododecanoyl-[acp] + NADPH + H+ (R04964, EC 1.1.1.100). Catalysed by 3-oxoacyl-[acyl-carrier protein] reductase: fabG, KPK_2230, KPK_2307, KPK_3284, KPK_4468, KPK_3956.
Step 19: (3R)-3-Hydroxydodecanoyl-[acyl-carrier protein] <=> trans-Dodec-2-enoyl-[acp]. (3R)-3-Hydroxydodecanoyl-[acyl-carrier protein] <=> trans-Dodec-2-enoyl-[acp] + H2O (R04965, EC 4.2.1.59). Catalysed by 3-hydroxyacyl-[acyl-carrier protein] dehydratase / trans-2-decenoyl-[acyl-carrier protein] isomerase: fabA; 3-hydroxyacyl-[acyl-carrier-protein] dehydratase: fabZ.
Step 20: trans-Dodec-2-enoyl-[acp] <=> Dodecanoyl-[acyl-carrier protein]. Dodecanoyl-[acyl-carrier protein] + NAD+ <=> trans-Dodec-2-enoyl-[acp] + NADH + H+ (R04724, EC 1.3.1.9). Catalysed by enoyl-[acyl-carrier protein] reductase I: fabI. Alternatively: Dodecanoyl-[acyl-carrier protein] + NADP+ <=> trans-Dodec-2-enoyl-[acp] + NADPH + H+ (R04725, EC 1.3.1.10). Catalysed by enoyl-[acyl-carrier protein] reductase I: fabI.
Step 21: Dodecanoyl-[acyl-carrier protein] + Malonyl-[acyl-carrier protein] => 3-Oxotetradecanoyl-[acp]. Dodecanoyl-[acyl-carrier protein] + Malonyl-[acyl-carrier protein] <=> 3-Oxotetradecanoyl-[acp] + CO2 + Acyl-carrier protein (R04726, EC 2.3.1.179, 2.3.1.41). Catalysed by 3-oxoacyl-[acyl-carrier-protein] synthase I: fabB; 3-oxoacyl-[acyl-carrier-protein] synthase II: KPK_2593, fabF.
Step 22: 3-Oxotetradecanoyl-[acp] <=> (3R)-3-Hydroxytetradecanoyl-[acyl-carrier protein]. (3R)-3-Hydroxytetradecanoyl-[acyl-carrier protein] + NADP+ <=> 3-Oxotetradecanoyl-[acp] + NADPH + H+ (R04566, EC 1.1.1.100). Catalysed by 3-oxoacyl-[acyl-carrier protein] reductase: fabG, KPK_2230, KPK_2307, KPK_3284, KPK_4468, KPK_3956.
Step 23: (3R)-3-Hydroxytetradecanoyl-[acyl-carrier protein] <=> trans-Tetradec-2-enoyl-[acp]. (3R)-3-Hydroxytetradecanoyl-[acyl-carrier protein] <=> trans-Tetradec-2-enoyl-[acp] + H2O (R04568, EC 4.2.1.59). Catalysed by 3-hydroxyacyl-[acyl-carrier protein] dehydratase / trans-2-decenoyl-[acyl-carrier protein] isomerase: fabA; 3-hydroxyacyl-[acyl-carrier-protein] dehydratase: fabZ.
Step 24: trans-Tetradec-2-enoyl-[acp] <=> Tetradecanoyl-[acp]. Tetradecanoyl-[acp] + NAD+ <=> trans-Tetradec-2-enoyl-[acp] + NADH + H+ (R04966, EC 1.3.1.9). Catalysed by enoyl-[acyl-carrier protein] reductase I: fabI. Alternatively: Tetradecanoyl-[acp] + NADP+ <=> trans-Tetradec-2-enoyl-[acp] + NADPH + H+ (R04967, EC 1.3.1.10). Catalysed by enoyl-[acyl-carrier protein] reductase I: fabI.
Step 25: Tetradecanoyl-[acp] + Malonyl-[acyl-carrier protein] => 3-Oxohexadecanoyl-[acp]. Tetradecanoyl-[acp] + Malonyl-[acyl-carrier protein] <=> 3-Oxohexadecanoyl-[acp] + CO2 + Acyl-carrier protein (R04968, EC 2.3.1.179, 2.3.1.41). Catalysed by 3-oxoacyl-[acyl-carrier-protein] synthase I: fabB; 3-oxoacyl-[acyl-carrier-protein] synthase II: KPK_2593, fabF.
Step 26: 3-Oxohexadecanoyl-[acp] <=> (3R)-3-Hydroxypalmitoyl-[acyl-carrier protein]. (3R)-3-Hydroxypalmitoyl-[acyl-carrier protein] + NADP+ <=> 3-Oxohexadecanoyl-[acp] + NADPH + H+ (R04543, EC 1.1.1.100). Catalysed by 3-oxoacyl-[acyl-carrier protein] reductase: fabG, KPK_2230, KPK_2307, KPK_3284, KPK_4468, KPK_3956.
Step 27: (3R)-3-Hydroxypalmitoyl-[acyl-carrier protein] <=> trans-Hexadec-2-enoyl-[acp]. (3R)-3-Hydroxypalmitoyl-[acyl-carrier protein] <=> trans-Hexadec-2-enoyl-[acp] + H2O (R04544, EC 4.2.1.59). Catalysed by 3-hydroxyacyl-[acyl-carrier protein] dehydratase / trans-2-decenoyl-[acyl-carrier protein] isomerase: fabA; 3-hydroxyacyl-[acyl-carrier-protein] dehydratase: fabZ.
Step 28: trans-Hexadec-2-enoyl-[acp] <=> Hexadecanoyl-[acp]. Hexadecanoyl-[acp] + NAD+ <=> trans-Hexadec-2-enoyl-[acp] + NADH + H+ (R04969, EC 1.3.1.9). Catalysed by enoyl-[acyl-carrier protein] reductase I: fabI. Alternatively: Hexadecanoyl-[acp] + NADP+ <=> trans-Hexadec-2-enoyl-[acp] + NADPH + H+ (R04970, EC 1.3.1.10). Catalysed by enoyl-[acyl-carrier protein] reductase I: fabI.

[Fatty acid biosynthesis, initiation (module M00082, complete in this genome)]
Step 1: Acetyl-CoA <=> Malonyl-CoA. ATP + Acetyl-CoA + HCO3- <=> ADP + Orthophosphate + Malonyl-CoA (R00742, EC 6.4.1.2). Catalysed by acetyl-CoA carboxylase, biotin carboxylase subunit: accC (KPK_0452); acetyl-CoA carboxylase carboxyl transferase subunit alpha: accA (KPK_4535); acetyl-CoA carboxylase carboxyl transferase subunit beta: accD (KPK_1438); acetyl-CoA carboxylase biotin carboxyl carrier protein: accB (KPK_0453).
Step 2: Malonyl-CoA => Malonyl-[acyl-carrier protein]. Malonyl-CoA + Acyl-carrier protein <=> CoA + Malonyl-[acyl-carrier protein] (R01626, EC 2.3.1.39). Catalysed by [acyl-carrier-protein] S-malonyltransferase: fabD (KPK_3466).
Step 3: From the substrate of step 1: Acetyl-CoA => Acetyl-[acyl-carrier protein]. Reaction R01624. No gene is listed for this step.
Step 4: Acetyl-[acyl-carrier protein] + Malonyl-[acyl-carrier protein] => Acetoacetyl-[acp]. Reaction R04355 (fabB, KPK_2593, fabF), as in step 1 of module M00083.
  Alternative to steps 3-4: Acetyl-CoA + Malonyl-[acyl-carrier protein] => Acetoacetyl-[acp]. Acetyl-CoA + Malonyl-[acyl-carrier protein] <=> Acetoacetyl-[acp] + CoA + CO2 (R10707, EC 2.3.1.180). Catalysed by 3-oxoacyl-[acyl-carrier-protein] synthase III: fabH (KPK_3467).

[Further reactions]
  Hexadecanoic acid => Palmitoyl-CoA. ATP + Hexadecanoic acid + CoA <=> AMP + Palmitoyl-CoA + Diphosphate (R01280, EC 6.2.1.3). Catalysed by long-chain-fatty-acid---CoA ligase: fadD (KPK_1971).
  Acyl-[acyl-carrier protein] + Malonyl-[acyl-carrier protein] => 3-Oxoacyl-[acyl-carrier protein]. Acyl-[acyl-carrier protein] + Malonyl-[acyl-carrier protein] <=> 3-Oxoacyl-[acyl-carrier protein] + CO2 + Acyl-carrier protein (R02768, EC 2.3.1.179, 2.3.1.41). Catalysed by 3-oxoacyl-[acyl-carrier-protein] synthase I: fabB; 3-oxoacyl-[acyl-carrier-protein] synthase II: KPK_2593, fabF.
  3-Oxoacyl-[acyl-carrier protein] <=> (3R)-3-Hydroxyacyl-[acyl-carrier protein]. (3R)-3-Hydroxyacyl-[acyl-carrier protein] + NADP+ <=> 3-Oxoacyl-[acyl-carrier protein] + NADPH + H+ (R02767, EC 1.1.1.100). Catalysed by 3-oxoacyl-[acyl-carrier protein] reductase: fabG, KPK_2230, KPK_2307, KPK_3284, KPK_4468, KPK_3956.
  (3R)-3-Hydroxyacyl-[acyl-carrier protein] <=> trans-2,3-Dehydroacyl-[acyl-carrier protein]. (3R)-3-Hydroxyacyl-[acyl-carrier protein] <=> trans-2,3-Dehydroacyl-[acyl-carrier protein] + H2O (R10208, EC 4.2.1.59). Catalysed by 3-hydroxyacyl-[acyl-carrier protein] dehydratase / trans-2-decenoyl-[acyl-carrier protein] isomerase: fabA; 3-hydroxyacyl-[acyl-carrier-protein] dehydratase: fabZ.
  trans-2,3-Dehydroacyl-[acyl-carrier protein] <=> Acyl-[acyl-carrier protein]. Acyl-[acyl-carrier protein] + NAD+ <=> trans-2,3-Dehydroacyl-[acyl-carrier protein] + NADH + H+ (R01403, EC 1.3.1.9). Catalysed by enoyl-[acyl-carrier protein] reductase I: fabI.
  trans-2,3-Dehydroacyl-[acyl-carrier protein] <=> Acyl-[acyl-carrier protein]. Acyl-[acyl-carrier protein] + NADP+ <=> trans-2,3-Dehydroacyl-[acyl-carrier protein] + NADPH + H+ (R01404, EC 1.3.1.10). Catalysed by enoyl-[acyl-carrier protein] reductase I: fabI.
  Hexadecanoyl-[acp] + Malonyl-[acyl-carrier protein] => 3-Oxostearoyl-[acp]. Hexadecanoyl-[acp] + Malonyl-[acyl-carrier protein] <=> 3-Oxostearoyl-[acp] + Acyl-carrier protein + CO2 (R07762, EC 2.3.1.179, 2.3.1.41). Catalysed by 3-oxoacyl-[acyl-carrier-protein] synthase I: fabB; 3-oxoacyl-[acyl-carrier-protein] synthase II: KPK_2593, fabF.
  3-Oxostearoyl-[acp] <=> (3R)-3-Hydroxyoctadecanoyl-[acyl-carrier protein]. 3-Oxostearoyl-[acp] + NADPH + H+ <=> (3R)-3-Hydroxyoctadecanoyl-[acyl-carrier protein] + NADP+ (R07763, EC 1.1.1.100). Catalysed by 3-oxoacyl-[acyl-carrier protein] reductase: fabG, KPK_2230, KPK_2307, KPK_3284, KPK_4468, KPK_3956.
  (3R)-3-Hydroxyoctadecanoyl-[acyl-carrier protein] <=> (2E)-Octadecenoyl-[acp]. (3R)-3-Hydroxyoctadecanoyl-[acyl-carrier protein] <=> (2E)-Octadecenoyl-[acp] + H2O (R07764, EC 2.3.1.-, 4.2.1.-). Catalysed by 3-hydroxyacyl-[acyl-carrier-protein] dehydratase: fabZ.
  (2E)-Octadecenoyl-[acp] <=> Octadecanoyl-[acyl-carrier protein]. (2E)-Octadecenoyl-[acp] + NADH + H+ <=> Octadecanoyl-[acyl-carrier protein] + NAD+ (R07765, EC 1.3.1.9). Catalysed by enoyl-[acyl-carrier protein] reductase I: fabI.
  trans-Dec-2-enoyl-[acp] <=> cis-Dec-3-enoyl-[acp] (R07639, EC 5.3.3.14). Catalysed by 3-hydroxyacyl-[acyl-carrier protein] dehydratase / trans-2-decenoyl-[acyl-carrier protein] isomerase: fabA.
  Long-chain fatty acid => Long-chain acyl-CoA. ATP + Long-chain fatty acid + CoA <=> AMP + Diphosphate + Long-chain acyl-CoA (R00390, EC 6.2.1.3). Catalysed by long-chain-fatty-acid---CoA ligase: fadD.

[Other genes on the map]
  acpP (KPK_3464): acyl carrier protein [K02078]

[Modules complete in this genome]
  beta-Oxidation, acyl-CoA synthesis (M00086)
  Fatty acid biosynthesis, initiation (M00082)
  Fatty acid biosynthesis, elongation (M00083)
